One subsystem of P2_D5 (Mvgnu/glyclact), a genome-scale metabolic model of an organism or community that the file does not name: 15 reactions and 18 genes.
The model file names no subsystems; reactions are grouped by the subsystem or pathway that their identifiers have in BiGG, VMH, KEGG or MetaCyc, so a group may be only a fragment of its pathway.

1. Phosphoribosylpyrophosphate synthetase, EC 2.7.6.1
   ATP + Alpha-D-Ribose 5-phosphate ⇌ AMP + H+ + 5-Phospho-alpha-D-ribose 1-diphosphate  (cytosol)
   Genes: NAIGPMMC_02001 or NAIGPMMC_03301
   MetaNetX MNXR103215

2. ATP phosphoribosyltransferase, EC 2.4.2.17
   ATP + 5-Phospho-alpha-D-ribose 1-diphosphate → Diphosphate + 1-(5-Phosphoribosyl)-ATP  (cytosol)
   Genes: NAIGPMMC_00929
   Rhea 18473, 18474; KEGG R01071; MetaNetX MNXR96132

3. Phosphoribosyl-ATP pyrophosphatase, EC 3.6.1.31
   H2O + 1-(5-Phosphoribosyl)-ATP → H+ + Diphosphate + 1-(5-Phosphoribosyl)-AMP  (cytosol)
   Genes: NAIGPMMC_00936
   Rhea 22828, 22829; KEGG R04035; MetaNetX MNXR103155

4. Phosphoribosyl-AMP cyclohydrolase, EC 3.5.4.19
   H2O + 1-(5-Phosphoribosyl)-AMP → 1-(5-Phosphoribosyl)-5-[(5-phosphoribosylamino)methylideneamino]imidazole-4-carboxamide  (cytosol)
   Genes: NAIGPMMC_00936
   Rhea 20049, 20050; KEGG R04037; MetaNetX MNXR103154

5. 1-(5-phosphoribosyl)-5-[(5-phosphoribosylamino)methylideneamino)imidazole-4-carboxamide isomerase, EC 5.3.1.16
   1-(5-Phosphoribosyl)-5-[(5-phosphoribosylamino)methylideneamino]imidazole-4-carboxamide ⇌ 5-[(5-phospho-1-deoxyribulos-1-ylamino)methylideneamino]-1-(5-phosphoribosyl)imidazole-4-carboxamide  (cytosol)
   Genes: NAIGPMMC_00934
   Rhea 15469, 15470; KEGG R04640; MetaNetX MNXR103169

6. Imidazole-glycerol-3-phosphate synthase, EC 2.4.2.-, 4.1.3.-
   L-Glutamine + 5-[(5-phospho-1-deoxyribulos-1-ylamino)methylideneamino]-1-(5-phosphoribosyl)imidazole-4-carboxamide → 5-Amino-1-(5-Phospho-D-ribosyl)imidazole-4-carboxamide + D-erythro-1-(Imidazol-4-yl)glycerol 3-phosphate + L-Glutamate + H+  (cytosol)
   Genes: NAIGPMMC_01733 or (NAIGPMMC_00933 and NAIGPMMC_00935)
   Rhea 24793, 24794; KEGG R04558; MetaNetX MNXR100811

7. Imidazoleglycerol-phosphate dehydratase, EC 4.2.1.19
   D-erythro-1-(Imidazol-4-yl)glycerol 3-phosphate → H2O + 3-(Imidazol-4-yl)-2-oxopropyl phosphate  (cytosol)
   Genes: NAIGPMMC_00932
   Rhea 11040, 11041; KEGG R03457; MetaNetX MNXR100813

8. Histidinol-phosphate transaminase, EC 2.6.1.9
   L-Glutamate + 3-(Imidazol-4-yl)-2-oxopropyl phosphate → 2-Oxoglutarate + L-Histidinol phosphate  (cytosol)
   Genes: NAIGPMMC_00931
   Rhea 23744, 23745; KEGG R03243; MetaNetX MNXR95852

9. Histidinol-phosphatase, EC 3.1.3.15
   H2O + L-Histidinol phosphate → L-Histidinol + Phosphate  (cytosol)
   Genes: NAIGPMMC_00932 or NAIGPMMC_01237
   Rhea 14465, 14466; KEGG R03013; MetaNetX MNXR100642

10. Histidinol dehydrogenase, EC 1.1.1.23
   H2O + L-Histidinol + 2 NAD+ → 3 H+ + L-Histidine + 2 NADH  (cytosol)
   Genes: NAIGPMMC_00930
   Rhea 20641, 20642; KEGG R01158; MetaNetX MNXR100587

11. Histidase r, EC 4.3.1.3
   L-Histidine → Ammonium + Urocanate  (cytosol)
   Genes: NAIGPMMC_02444 or NAIGPMMC_02454
   Rhea 21232, 21233; KEGG R01168; MetaNetX MNXR100639

12. Urocanase, EC 4.2.1.49
   H2O + Urocanate → 4-Imidazolone-5-propanoate  (cytosol)
   Genes: NAIGPMMC_02443
   Rhea 13101, 13102; KEGG R02914; MetaNetX MNXR105150

13. Imidazolonepropionase, EC 3.5.2.7
   4-Imidazolone-5-propanoate + H2O → N-Formimidoyl-L-glutamate  (cytosol)
   Genes: NAIGPMMC_02448
   Rhea 23660, 23661; KEGG R02288; MetaNetX MNXR100896

14. N formimino L glutamate inimohydrolase
   N-Formimidoyl-L-glutamate + H2O + H+ → N-Formyl-L-glutamate + Ammonium  (cytosol)
   Genes: NAIGPMMC_02447

15. N Formyl L glutamate amidohydrolase
   N-Formyl-L-glutamate + H2O → Formate + L-Glutamate + H+  (cytosol)
   Genes: NAIGPMMC_02449

Genes: NAIGPMMC_00929, NAIGPMMC_02447, NAIGPMMC_02444, NAIGPMMC_02454, NAIGPMMC_00930, NAIGPMMC_00932, NAIGPMMC_01237, NAIGPMMC_00931, NAIGPMMC_01733, NAIGPMMC_00933, NAIGPMMC_00935, NAIGPMMC_02448, NAIGPMMC_02449, NAIGPMMC_00936, NAIGPMMC_00934, NAIGPMMC_02001, NAIGPMMC_03301, NAIGPMMC_02443

Subsystem: Histidine metabolism